Retinol metabolism in Staphylococcus epidermidis
Subsystem of 1282.4634 (emmamglass/PATHGENN), a genome-scale metabolic model of Staphylococcus epidermidis. It holds 3 reactions and 7 genes.
The model file names no subsystems; reactions are grouped by the subsystem or pathway that their identifiers have in BiGG, VMH, KEGG or MetaCyc, so a group may be only a fragment of its pathway.
The model names genes by KEGG entries, such as mtt:Ftrac_2294. These are probably homologs, not this organism's own genes.

1. rxn11894, EC 1.1.1.-
   9-cis-Retinol + NADP <-> 9-cis-Retinal + NADPH + H+  (cytosol)
   Genes: mtt:Ftrac_2294

2. Retinol: Nadp+ Oxidoreductase, EC 1.1.1.-, 1.1.1.300
   Retinol + NADP <-> Retinal + NADPH + H+  (cytosol)
   Genes: mtt:Ftrac_2294

3. Retinol Dehydrogenase, EC 1.1.1.1, 1.1.1.105
   NAD + Retinol <-> NADH + H+ + Retinal  (cytosol)
   Genes: efq:DR75_2149 or std:SPPN_10495 or sep:SE0375 or ser:SERP2469 or ser:SERP1962 or reh:H16_B1699